NAD metabolism in Enterococcus faecium EnGen0316
Subsystem of AGORA2 Enterococcus faecium EnGen0316, a genome-scale metabolic model of Enterococcus faecium EnGen0316, version 2.01. It holds 13 reactions and 15 genes.

- ATP + NAD+ → ADP + H+ + NADP+ in the cytosol. NAD Kinase (EC 2.7.1.23), encoded by E6A31_RS11660 or UKG_RS11940. Rhea 18632; KEGG R00104; MetaNetX MNXR101882.
- dTTP + NAD+ → dTDP + H+ + NADP+ in the cytosol. NAD kinase (dTTP) (EC 2.7.1.23), encoded by E6A31_RS11660 or UKG_RS11940. MetaNetX MNXR94325.
- ATP + H+ + NMN → NAD+ + Diphosphate in the cytosol. nicotinamide-nucleotide adenylyltransferase (EC 2.7.7.1, 2.7.7.18), encoded by UKG_RS08490. Rhea 21363; KEGG R00137; MetaNetX MNXR95841.
- ADP + H+ + NMN → ATP + N-Ribosylnicotinamide in the cytosol. NMN phosphatase (EC 3.1.3.2), encoded by UKG_RS15240. MetaNetX MNXR4644.
- phosphate + N-Ribosylnicotinamide ⇌ H+ + Nicotinamide + alpha-D-Ribose 1-phosphate in the cytosol. Purine-Nucleoside Phosphorylase (EC 2.4.2.-, 2.4.2.1), encoded by (UKG_RS04200 or UKG_RS04195) or (deoD or E6A31_RS00285). KEGG R02294; MetaNetX MNXR103048.
- H2O + Nicotinamide → Nicotinate + Ammonium in the cytosol. nicotinamidase (EC 3.5.1.19), encoded by UKG_RS06540. MetaNetX MNXR83458.
- H+ + Nicotinate + 5-Phospho-alpha-D-ribose 1-diphosphate → Nicotinate D-ribonucleotide + Diphosphate in the cytosol. NAPRTase (EC 2.4.2.11), encoded by UKG_RS12305 or E6A31_RS10735. MetaNetX MNXR101910.
- ATP + H+ + Nicotinate D-ribonucleotide → Deamino-NAD+ + Diphosphate in the cytosol. Nicotinate-Nucleotide Adenylyltransferase (EC 2.7.7.1, 2.7.7.18), encoded by 1158647.3.967_4.peg. Rhea 22863; KEGG R03005; MetaNetX MNXR101978.
- ATP + Deamino-NAD+ + Ammonium → AMP + H+ + NAD+ + Diphosphate in the cytosol. NAD synthase (nh3) (EC 6.3.1.5, 6.3.5.1), encoded by 1158647.3.1464.peg. Rhea 21191; KEGG R00189; MetaNetX MNXR101897.
- ATP + Deamino-NAD+ + L-glutamine + H2O → AMP + L-glutamate + H+ + NAD+ + Diphosphate in the cytosol. NAD Synthase (Glutamine-Hydrolysing) (EC 6.3.5.1), encoded by purS. Rhea 24387; KEGG R00257; MetaNetX MNXR97678.
- 5,6-Dimethylbenzimidazole + Nicotinate D-ribonucleotide → N1-(5-Phospho-alpha-D-ribosyl)-5,6-dimethylbenzimidazole + H+ + Nicotinate in the cytosol. Nicotinate-nucleotide dimethylbenzimidazole phosphoribosyltransferase (EC 2.4.2.21), no gene assigned. MetaNetX MNXR3837.
- H+ + Nicotinate + alpha-D-Ribose 1-phosphate ⇌ Nicotinate D-ribonucleoside + phosphate in the cytosol. nucleotide phosphatase (EC 2.4.2.1), encoded by (UKG_RS04200 or UKG_RS04195) or (deoD or E6A31_RS00285). MetaNetX MNXR3856.
- Hydrogen peroxide + H+ + NADH → 2 H2O + NAD+ in the cytosol. NADH peroxidase, encoded by UKG_RS05765 or UKG_RS05765.